Pathway: Pyrimidine metabolism - Bordetella holmesii 44057
KEGG pathway bhm00240
Organism: Bordetella holmesii 44057 (Prokaryotes > Bacteria > Betaproteobacteria > Bordetella)
Projected from a reference pathway through KEGG orthologs, so not all of it need apply to this organism.
Class: Metabolism > Nucleotide metabolism

Pyrimidine deoxyribonucleotide biosynthesis, UDP => dTTP (module M00938, complete in this genome):
Step 1: UDP => dUDP. dUDP + Thioredoxin disulfide + H2O <=> Thioredoxin + UDP (R02018, EC 1.17.4.1). Catalysed by ribonucleoside-diphosphate reductase alpha chain: D558_1980; ribonucleoside-diphosphate reductase beta chain: D558_1979.
Step 2: dUDP <=> dUTP. ATP + dUDP <=> ADP + dUTP (R02331, EC 2.7.4.6). Catalysed by nucleoside-diphosphate kinase: D558_0685.
Step 3: dUTP => dUMP. dUTP + H2O <=> dUMP + Diphosphate (R02100, EC 3.6.1.23). Catalysed by dUTP diphosphatase: dut (D558_3229).
Step 4: dUMP => dTMP. dUMP + 5,10-Methylenetetrahydrofolate <=> Dihydrofolate + dTMP (R02101, EC 2.1.1.45). Catalysed by thymidylate synthase: thyA (D558_0481).
Step 5: dTMP => dTDP. ATP + dTMP <=> ADP + dTDP (R02094, EC 2.7.4.9). Catalysed by dTMP kinase: tmk (D558_3429).
Step 6: dTDP <=> dTTP. ATP + dTDP <=> ADP + dTTP (R02093, EC 2.7.4.6). Catalysed by nucleoside-diphosphate kinase: D558_0685.

Pyrimidine ribonucleotide biosynthesis, UMP => UDP/UTP,CDP/CTP (module M00052, complete in this genome):
Step 1: UMP <=> UDP. ATP + UMP <=> ADP + UDP (R00158, EC 2.7.4.22). Catalysed by uridylate kinase: pyrH (D558_3470).
Step 2: UDP <=> UTP. ATP + UDP <=> ADP + UTP (R00156, EC 2.7.4.6). Catalysed by nucleoside-diphosphate kinase: D558_0685.
Step 3: UTP => CTP. ATP + UTP + Ammonia <=> ADP + Orthophosphate + CTP (R00571, EC 6.3.4.2). Catalysed by CTP synthase: pyrG (D558_2348). Alternatively: ATP + UTP + L-Glutamine + H2O <=> ADP + Orthophosphate + CTP + L-Glutamate (R00573, EC 6.3.4.2). Catalysed by CTP synthase: pyrG.
Step 4: CTP <=> CDP. ATP + CDP <=> ADP + CTP (R00570, EC 2.7.4.6). Catalysed by nucleoside-diphosphate kinase: D558_0685.

Deoxyribonucleotide biosynthesis, ADP/GDP/CDP/UDP => dATP/dGTP/dCTP/dUTP (module M00053, complete in this genome):
Step 1: ADP => dADP. dADP + Thioredoxin disulfide + H2O <=> Thioredoxin + ADP (R02017, EC 1.17.4.1). Catalysed by ribonucleoside-diphosphate reductase alpha chain: D558_1980; ribonucleoside-diphosphate reductase beta chain: D558_1979.
Step 2: dADP => dATP. ATP + dADP <=> ADP + dATP (R01137, EC 2.7.4.6). Catalysed by nucleoside-diphosphate kinase: D558_0685.
Step 3: New starting compound: GDP => dGDP. dGDP + Thioredoxin disulfide + H2O <=> GDP + Thioredoxin (R02019, EC 1.17.4.1). Catalysed by ribonucleoside-diphosphate reductase alpha chain: D558_1980; ribonucleoside-diphosphate reductase beta chain: D558_1979.
Step 4: dGDP => dGTP. ATP + dGDP <=> ADP + dGTP (R01857, EC 2.7.4.6). Catalysed by nucleoside-diphosphate kinase: D558_0685.
Step 5: New starting compound: CDP => dCDP. dCDP + Thioredoxin disulfide + H2O <=> Thioredoxin + CDP (R02024, EC 1.17.4.1). Catalysed by ribonucleoside-diphosphate reductase alpha chain: D558_1980; ribonucleoside-diphosphate reductase beta chain: D558_1979.
Step 6: dCDP <=> dCTP. ATP + dCDP <=> ADP + dCTP (R02326, EC 2.7.4.6). Catalysed by nucleoside-diphosphate kinase: D558_0685.
Step 7: New starting compound: UDP => dUDP. Reaction R02018 (D558_1980, D558_1979), as in step 1 of module M00938.
Step 8: dUDP <=> dUTP. Reaction R02331 (D558_0685), as in step 2 of module M00938.

De novo pyrimidine biosynthesis, glutamine (+ PRPP) => UMP (module M00051, partly present):
Step 1: L-Glutamine => Carbamoyl phosphate. 2 ATP + L-Glutamine + HCO3- + H2O <=> 2 ADP + Orthophosphate + L-Glutamate + Carbamoyl phosphate (R00575, EC 6.3.5.5). Catalysed by carbamoyl-phosphate synthase large subunit: carB (D558_3091); carbamoyl-phosphate synthase small subunit: carA (D558_3090).
Step 2: Carbamoyl phosphate => N-Carbamoyl-L-aspartate. Carbamoyl phosphate + L-Aspartate <=> Orthophosphate + N-Carbamoyl-L-aspartate (R01397, EC 2.1.3.2). Catalysed by aspartate carbamoyltransferase catalytic subunit: pyrB (D558_3134).
Step 3: N-Carbamoyl-L-aspartate <=> (S)-Dihydroorotate. (S)-Dihydroorotate + H2O <=> N-Carbamoyl-L-aspartate (R01993, EC 3.5.2.3). Catalysed by dihydroorotase: D558_1953, pyrC (D558_2137).
Step 4: (S)-Dihydroorotate <=> Orotate. (S)-Dihydroorotate + Quinone <=> Orotate + Hydroquinone (R01868, EC 1.3.5.2). Catalysed by dihydroorotate dehydrogenase: pyrD (D558_0270).
Step 5: Orotate + 5-Phospho-alpha-D-ribose 1-diphosphate <=> Orotidine 5'-phosphate. Orotidine 5'-phosphate + Diphosphate <=> Orotate + 5-Phospho-alpha-D-ribose 1-diphosphate (R01870, EC 2.4.2.10). Catalysed by orotate phosphoribosyltransferase: pyrE (D558_1789).
Step 6: Orotidine 5'-phosphate => UMP. Orotidine 5'-phosphate <=> UMP + CO2 (R00965, EC 4.1.1.23). Catalysed by orotidine-5'-phosphate decarboxylase: pyrF (D558_0375).

Further reactions:
- 3-Ureidopropionate => beta-Alanine. 3-Ureidopropionate + H2O <=> beta-Alanine + CO2 + Ammonia (R00905, EC 3.5.1.6). Catalysed by beta-ureidopropionase / N-carbamoyl-L-amino-acid hydrolase: D558_3751, D558_3569.
- (R)-3-Ureidoisobutyrate => (R)-3-Amino-2-methylpropanoate. (R)-3-Ureidoisobutyrate + H2O <=> (R)-3-Amino-2-methylpropanoate + CO2 + Ammonia (R04666, EC 3.5.1.6). Catalysed by beta-ureidopropionase / N-carbamoyl-L-amino-acid hydrolase: D558_3751, D558_3569.
- Uracil => UMP. UMP + Diphosphate <=> Uracil + 5-Phospho-alpha-D-ribose 1-diphosphate (R00966, EC 2.4.2.9). Catalysed by uracil phosphoribosyltransferase: upp (D558_2998).
- UMP => Uridine. UMP + H2O <=> Uridine + Orthophosphate (R00963, EC 3.1.3.5). Catalysed by 5'/3'-nucleotidase: surE (D558_3680).
- dUMP => dUDP. ATP + dUMP <=> ADP + dUDP (R02098, EC 2.7.4.9). Catalysed by dTMP kinase: tmk.
- dUMP => Deoxyuridine. dUMP + H2O <=> Deoxyuridine + Orthophosphate (R02102, EC 3.1.3.5). Catalysed by 5'/3'-nucleotidase: surE.
- dTMP => Thymidine. dTMP + H2O <=> Thymidine + Orthophosphate (R01569, EC 3.1.3.5). Catalysed by 5'/3'-nucleotidase: surE.
- Cytosine => Uracil. Cytosine + H2O <=> Uracil + Ammonia (R00974, EC 3.5.4.1). Catalysed by cytosine/creatinine deaminase: D558_1636.
- CMP => Cytidine. CMP + H2O <=> Cytidine + Orthophosphate (R00511, EC 3.1.3.5). Catalysed by 5'/3'-nucleotidase: surE.
- CMP <=> CDP. ATP + CMP <=> ADP + CDP (R00512, EC 2.7.4.25). Catalysed by CMP/dCMP kinase: cmk (D558_2465).
- dCMP => Deoxycytidine. dCMP + H2O <=> Deoxycytidine + Orthophosphate (R01664, EC 3.1.3.5). Catalysed by 5'/3'-nucleotidase: surE.
- dCMP <=> dCDP. ATP + dCMP <=> ADP + dCDP (R01665, EC 2.7.4.25). Catalysed by CMP/dCMP kinase: cmk.
- 2'-Deoxy-5-hydroxymethylcytidine-5'-diphosphate => 2'-Deoxy-5-hydroxymethylcytidine-5'-triphosphate. 2'-Deoxy-5-hydroxymethylcytidine-5'-diphosphate + ATP <=> 2'-Deoxy-5-hydroxymethylcytidine-5'-triphosphate + ADP (R00139, EC 2.7.4.6). Catalysed by nucleoside-diphosphate kinase: D558_0685.
- dCTP => dUTP. dCTP + H2O <=> dUTP + Ammonia (R02325, EC 3.5.4.13). Catalysed by dCTP deaminase: dcd (D558_0505).
- 5-Methylcytosine => Thymine. 5-Methylcytosine + H2O <=> Thymine + Ammonia (R01411, EC 3.5.4.1). Catalysed by cytosine/creatinine deaminase: D558_1636.
- 3'-UMP => Uridine. 3'-UMP + H2O <=> Uridine + Orthophosphate (R01877, EC 3.1.3.6). Catalysed by 5'/3'-nucleotidase: surE.
- 3'-CMP => Cytidine. 3'-CMP + H2O <=> Cytidine + Orthophosphate (R02370, EC 3.1.3.6). Catalysed by 5'/3'-nucleotidase: surE.

Compounds on the reference map, across all species:
UDP; DNA; RNA; CMP; CTP; L-Glutamine; UTP; Urea; beta-Alanine; UMP; Uracil; CDP; 5-Phospho-alpha-D-ribose 1-diphosphate; Carbamoyl phosphate; Thymine; Thymidine; 3-Oxopropanoate; dCMP; Orotate; Uridine; (S)-Dihydroorotate; dTDP; dTMP; dUMP; Cytosine; Malonate; 5,6-Dihydrouracil; N-Carbamoyl-L-aspartate; dCTP; dTTP; dUTP; Cytidine; Deoxyuridine; 2-Deoxy-D-ribose 1-phosphate; dCDP; Barbiturate; Deoxycytidine; 3-Hydroxypropanoate; Orotidine 5'-phosphate; Pseudouridine 5'-phosphate; (R)-3-Amino-2-methylpropanoate; dUDP; 3'-UMP; Carbamate; Pseudouridine; Methylmalonate; 2',3'-Cyclic CMP; 2',3'-Cyclic UMP; 5-Methylcytosine; 3-Ureidopropionate; 5-Hydroxymethyldeoxycytidylate; 5-Methylbarbiturate; 3'-CMP; P1,P4-Bis(5'-uridyl) tetraphosphate; 2'-Deoxy-5-hydroxymethylcytidine-5'-diphosphate; 2'-Deoxy-5-hydroxymethylcytidine-5'-triphosphate; 3-Oxo-3-ureidopropanoate; (Z)-3-Ureidoacrylate peracid; (Z)-3-Peroxyaminoacrylate; Aminoacrylate; Ureidoacrylate; 3-Oxo-3-ureidoisobutyrate; (R)-5,6-Dihydrothymine; (R)-3-Ureidoisobutyrate

Modules complete in this genome:
- Pyrimidine ribonucleotide biosynthesis, UMP => UDP/UTP,CDP/CTP (M00052)
- Deoxyribonucleotide biosynthesis, ADP/GDP/CDP/UDP => dATP/dGTP/dCTP/dUTP (M00053)
- Pyrimidine deoxyribonucleotide biosynthesis, UDP => dTTP (M00938)

Related pathways:
- Pentose phosphate pathway; Arginine biosynthesis; Alanine, aspartate and glutamate metabolism; Valine, leucine and isoleucine degradation; beta-Alanine metabolism
